EMBL GEMs Clostridium aerotolerans DSM 5434: Starch and sucrose metabolism
Organism: Clostridium aerotolerans DSM 5434
3 reactions and 5 genes.
The model file names no subsystems; reactions are grouped by the subsystem or pathway that their identifiers have in BiGG, VMH, KEGG or MetaCyc, so a group may be only a fragment of its pathway.

1. Beta-glucosidase, EC 3.2.1.74
   H2O + Cellobiose → 2 D-Glucose  (cytosol)
   Genes: WP_026891068.1 or WP_026893258.1

2. Beta-glucoside kinase
   ATP + H2O + Cellobiose → ADP + D-Glucose 6-phosphate + D-Glucose + H+  (cytosol)
   Genes: WP_084326122.1

3. Alpha glucosidase, EC 3.2.1.20
   H2O + Maltose → 2 D-Glucose  (cytosol)
   Genes: WP_026892769.1 or WP_026893441.1

Genes: WP_026891068.1, WP_026893258.1, WP_084326122.1, WP_026892769.1, WP_026893441.1